One subsystem of Lactobacillus salivarius strain AH43348 (Tjmoutinho/Lactobacillus), a genome-scale metabolic model of Ligilactobacillus salivarius: 13 reactions and 11 genes.
The model file names no subsystems; reactions are grouped by the subsystem or pathway that their identifiers have in BiGG, VMH, KEGG or MetaCyc, so a group may be only a fragment of its pathway.

- ATP + L-Glutamate ⇌ ADP + L-Glutamyl 5-phosphate in the cytosol. ATP:L-glutamate 5-phosphotransferase (EC 2.7.2.11), encoded by 1624__SBML_DOTDSBML_DOT__peg_._1470.
- NADPH + H+ + L-Glutamyl 5-phosphate → NADP + Phosphate + L-Glutamate5-semialdehyde in the cytosol. L-glutamate-5-semialdehyde:NADP+ 5-oxidoreductase (phosphorylating) (EC 1.2.1.41), encoded by 1624__SBML_DOTDSBML_DOT__peg_._1469.
- L-Glutamate5-semialdehyde → H2O + H+ + 1-Pyrroline-5-carboxylate in the cytosol. L-glutamate 5-semialdehyde dehydratase (spontaneous), no gene assigned.
- NADP + L-Proline ⇌ NADPH + 2 H+ + 1-Pyrroline-5-carboxylate in the cytosol. L-Proline:NADP+ 5-oxidoreductase (EC 1.5.1.2), encoded by 1624__SBML_DOTDSBML_DOT__peg_._945.
- NAD + L-Proline ⇌ NADH + 2 H+ + 1-Pyrroline-5-carboxylate in the cytosol. L-Proline:NAD+ 5-oxidoreductase (EC 1.5.1.2), encoded by 1624__SBML_DOTDSBML_DOT__peg_._945.
- H2O + NADP + gamma-glutamyl-gamma-butyraldehyde → NADPH + 2 H+ + gamma-Glutamyl-GABA in the cytosol. gamma-glutamyl-gamma aminobutyric acid dehydrogenase (EC 1.2.1.-), encoded by 1624__SBML_DOTDSBML_DOT__peg_._2039.
- H2O + 4-Guanidinobutanamide → NH3 + 4-Guanidinobutanoate in the cytosol. 4-Guanidinobutanamide amidohydrolase (EC 3.5.1.4), encoded by 1624__SBML_DOTDSBML_DOT__peg_._1994.
- L-Arginine + GABA ⇌ Ornithine + 4-Guanidinobutanoate in the cytosol. L-Arginine:4-aminobutanoate amidinotransferase (EC 2.1.4.1), encoded by 1624__SBML_DOTDSBML_DOT__peg_._1950 or 1624__SBML_DOTDSBML_DOT__peg_._2016.
- Ornithine + H+ → CO2 + Putrescine in the cytosol. L-ornithine carboxy-lyase (putrescine-forming) (EC 4.1.1.17), encoded by 1624__SBML_DOTDSBML_DOT__peg_._1102 or 1624__SBML_DOTDSBML_DOT__peg_._681.
- Ornithine ⇌ NH3 + L-Proline in the cytosol. L-ornithine ammonia-lyase (cyclizing; L-proline-forming) (EC 4.3.1.12), encoded by 1624__SBML_DOTDSBML_DOT__peg_._954.
- Carbamoylphosphate + N-Acetylornithine → Phosphate + H+ + N-Acetyl-L-citrulline in the cytosol. carbamoyl-phosphate:N2-acetyl-L-ornithine carbamoyltransferase (EC 2.1.3.9), encoded by 1624__SBML_DOTDSBML_DOT__peg_._2015.
- H2O + NAD + 4-Aminobutanal → NADH + 2 H+ + GABA in the cytosol. 4-aminobutanal:NAD+ 1-oxidoreductase (EC 1.2.1.-, 1.2.1.19, 1.2.1.3), encoded by 1624__SBML_DOTDSBML_DOT__peg_._2039.
- H2O + NAD + gamma-glutamyl-gamma-butyraldehyde → NADH + 2 H+ + gamma-Glutamyl-GABA in the cytosol. rxn05126 (EC 1.2.1.-), encoded by 1624__SBML_DOTDSBML_DOT__peg_._2039.

Subsystem: Arginine and proline metabolism